One subsystem of Limosilactobacillus_mucosae_MAG_02__testmultiplegenomes.RAST.fbamodel (TheMEMOLab/SalmonMicrobialGenomeAtlas_SMGA), a genome-scale metabolic model of Limosilactobacillus mucosae: 6 reactions and 5 genes.
The model file names no subsystems; reactions are grouped by the subsystem or pathway that their identifiers have in BiGG, VMH, KEGG or MetaCyc, so a group may be only a fragment of its pathway.

1. 3 oxo glutaryl acp methyl ester synthase
   Malonyl-acyl-carrierprotein- + Malonyl-acp-methyl-ester <-> CO2 + ACP + 3-Ketoglutaryl-ACP-methyl-ester  (cytosol_0)
   Genes: Limosilactobacillus_mucosae_MAG_02__testmultiplegenomes.RAST.CDS.1171

2. 3-oxo-glutaryl-[acp] methyl ester reductase, EC 1.1.1.100
   NADPH + H+ + 3-Ketoglutaryl-ACP-methyl-ester <-> NADP + 3-Hydroxyglutaryl-ACP-methyl-ester  (cytosol_0)
   Genes: Limosilactobacillus_mucosae_MAG_02__testmultiplegenomes.RAST.CDS.1172

3. RXN-11477, EC 4.2.1.59
   3-Hydroxyglutaryl-ACP-methyl-ester -> H2O + Enoylglutaryl-ACP-methyl-esters  (cytosol_0)
   Genes: Limosilactobacillus_mucosae_MAG_02__testmultiplegenomes.RAST.CDS.1177 or Limosilactobacillus_mucosae_MAG_02__testmultiplegenomes.RAST.CDS.1169

4. RXN-11478, EC 1.3.1.10
   NADPH + H+ + Enoylglutaryl-ACP-methyl-esters <-> NADP + Glutaryl-ACP-methyl-esters  (cytosol_0)
   Genes: Limosilactobacillus_mucosae_MAG_02__testmultiplegenomes.RAST.CDS.1165

5. 3-oxo-pimeloyl-[acp] methyl ester reductase, EC 1.1.1.100
   NADPH + H+ + 3-Ketopimeloyl-ACP-methyl-esters <-> NADP + 3-hydroxypimeloyl-ACP-methyl-esters  (cytosol_0)
   Genes: Limosilactobacillus_mucosae_MAG_02__testmultiplegenomes.RAST.CDS.1172

6. RXN-11481, EC 4.2.1.59
   3-hydroxypimeloyl-ACP-methyl-esters -> H2O + Enoylpimeloyl-ACP-methyl-esters  (cytosol_0)
   Genes: Limosilactobacillus_mucosae_MAG_02__testmultiplegenomes.RAST.CDS.1177 or Limosilactobacillus_mucosae_MAG_02__testmultiplegenomes.RAST.CDS.1169

Genes: Limosilactobacillus_mucosae_MAG_02__testmultiplegenomes.RAST.CDS.1172, Limosilactobacillus_mucosae_MAG_02__testmultiplegenomes.RAST.CDS.1177, Limosilactobacillus_mucosae_MAG_02__testmultiplegenomes.RAST.CDS.1169, Limosilactobacillus_mucosae_MAG_02__testmultiplegenomes.RAST.CDS.1165, Limosilactobacillus_mucosae_MAG_02__testmultiplegenomes.RAST.CDS.1171

Subsystem: biotin biosynthesis I